palmitate biosynthesis I (animals and fungi) in Mitsuokella multacida DSM 20544
Subsystem of Generated by homology with MetaCyc database (JunGeng/Microbiota-D3), a genome-scale metabolic model of Mitsuokella multacida DSM 20544. It holds 8 reactions and 2 genes.

1. (R)3-hydroxydecenoyl-[acp]-[acyl-carrier protein]hydro-lyase (trans-Delta2-decenoyl-[acyl-carrier-protein]-forming);(R)-3-hydroxydecanoyl-[acp] dehydratase;(3R)-3-hydroxydecanoyl-[acyl-carrier protein] dehydratase;3-hydroxydecanoyl-[acp] dehydrase;(3R)-3-hydroxydecanoyl-[acp] dehydratase;3-hydroxydecanoyl-[acyl-carrier-protein] dehydratase (RXN-9655), EC 2.3.1.86, 2.3.1.85, 4.2.1.59
   (R)-3-Hydroxydecanoyl-[acyl-carrier protein] → O-(S-2E-decenoylpantetheine-4'-phosphoryl)-L-serine residue + H2O  (system)
   Genes: fabZ [WP_005840981.1]

2. (3R)-3-hydroxymyristoyl-[acyl-carrier protein] dehydratase;(R)-3-hydroxymyristoyl-[acp] dehydratase;(R)3-hydroxymyristoyl-[acp]-[acyl-carrier protein]hydro-lyase (trans-tetradeca-2-enoyl-[acyl-carrier-protein]-forming) (RXN-9537), EC 2.3.1.86, 2.3.1.85, 4.2.1.59
   HMA → (2E)-Tetradecenoyl-[acp] + H2O  (system)
   Genes: fabZ [WP_005840981.1]

3. acetoacetyl-[acp] reductase;acetoacyl-[acp] reductase;acetoacetyl-[acyl-carrier-protein]:NADPH+ oxidoreductase;acetoacetyl-[acyl-carrier protein] reductase;3-oxoacyl-[acyl-carrier-protein] reductase (RXN-9514), EC 2.3.1.86, 2.3.1.85, 1.1.1.100
   Acetoacetyl-ACP + NADPH + H+ → Beta-3-hydroxybutyryl-ACPs + NADP+  (system)
   Genes: fabG [WP_005842645.1]

4. 3-hydroxyacyl-ACP dehydratase, mitochondrial;(3R)-3-hydroxybutanoyl-[acyl-carrier-protein] dehydrase;(R)-3-hydroxybutanoyl-[acyl-carrier protein] hydro-lyase;(R)-3-hydroxybutanoyl-[acp] dehydratase;(3R)-3-hydroxybutanoyl-[acyl-carrier protein] dehydratase (4.2.1.58-RXN), EC 2.3.1.86, 2.3.1.85, 4.2.1.59
   Beta-3-hydroxybutyryl-ACPs → Crotonyl-ACPs + H2O  (system)
   Genes: fabZ [WP_005840981.1]

5. (R)3-hydroxyoctanoyl-[acp]-[acyl-carrier protein]hydro-lyase (trans-oct-2-enoyl-[acyl-carrier-protein]-forming);(3R)-3-hydroxyoctanoyl-[acyl-carrier protein] dehydratase;(R)-3-hydroxyoctanoyl-[acp]dehydratase;3-hydroxyoctanoyl-[acp] dehydratase;3-hydroxyoctanoyl-[acyl-carrier-protein] dehydratase (4.2.1.59-RXN), EC 2.3.1.86, 2.3.1.85, 4.2.1.59
   3-Hydroxy-octanoyl-ACPs → (2E)-Octenoyl-[acp] + H2O  (system)
   Genes: fabZ [WP_005840981.1]

6. (R)-3-hydroxyhexanoyl-[acp] dehydratase;(3R)-3-hydroxyhexanoyl-[acyl-carrier protein] dehydratase;(R)3-hydroxyhexanoyl-[acp]-[acyl-carrier protein]hydro-lyase (trans-hex-2-enoyl-[acyl-carrier-protein]-forming) (RXN-9520), EC 2.3.1.86, 2.3.1.85, 4.2.1.59
   D-3-Hydroxyhexanoyl-[acp] → (2E)-Hexenoyl-[acp] + H2O  (system)
   Genes: fabZ [WP_005840981.1]

7. (3R)-3-hydroxydodecanoyl dehydratase;(R)-3-hydroxydodecanoyl-[acp] dehydratase;(3R)-3-hydroxydodecanoyl-[acyl-carrier protein] dehydratase;(R)3-hydroxydodecanoyl-[acp]-[acyl-carrier protein]hydro-lyase (trans-dodeca-2-enoyl-[acyl-carrier-protein]-forming) (RXN-9533), EC 2.3.1.86, 2.3.1.85, 4.2.1.59
   D-3-Hydroxydodecanoyl-[acp] → (2E)-Dodecenoyl-[acp] + H2O  (system)
   Genes: fabZ [WP_005840981.1]

8. (R)-3-hydroxypalmitoyl-ACP dehydratase;3-hydroxypalmitoyl-[acp] dehydratase;(3R)-3-hydroxypalmitoyl-[acyl-carrier protein] dehydratase (4.2.1.61-RXN), EC 2.3.1.86, 2.3.1.85, 4.2.1.59
   O-(S-3R-hydroxyhexadecanoylpantetheine-4'-phosphoryl)-L-serine residue → (2E)-Hexadecenoyl-[acp] + H2O  (system)
   Genes: fabZ [WP_005840981.1]
   Evidence: PMID 4881058

Genes: fabZ, fabG